Glyoxylate Metabolism in Staphylococcus pettenkoferi FDAARGOS 288
Subsystem of EMBL GEMs Staphylococcus pettenkoferi FDAARGOS 288, a genome-scale metabolic model of Staphylococcus pettenkoferi FDAARGOS 288. It holds 3 reactions and 3 genes.
The model file names no subsystems; reactions are grouped by the subsystem or pathway that their identifiers have in BiGG, VMH, KEGG or MetaCyc, so a group may be only a fragment of its pathway.

1. Glycerate kinase (GLYCK), EC 2.7.1.31
   ATP + (R)-Glycerate -> 3-Phospho-D-glycerate + ADP + H+  (cytosol)
   Genes: WP_002471392.1 or WP_088606579.1

2. Glycolate dehydrogenase (NAD) (GLYCLTDx), EC 1.1.1.79
   Glyoxylate + H+ + NADH -> Glycolate + NAD+  (cytosol)
   Genes: WP_002472248.1

3. Glycolate dehydrogenase (NADP) (GLYCLTDy), EC 1.1.1.79
   Glyoxylate + H+ + NADPH -> Glycolate + NADP+  (cytosol)
   Genes: WP_002472248.1